Citrate cycle (TCA cycle) in Toxoplasma gondii ME49
Subsystem of model_tgondii_dss (BioSystemsUM/merlinv4_paper), a genome-scale metabolic model of Toxoplasma gondii ME49. It holds 12 reactions and 16 genes.

1. (S)-Malate + NAD+ <=> Oxaloacetate + NADH + H+, EC 1.1.1.37, 1.1.1.299
   NAD+ + (S)-Malate <=> H+ + NADH + Oxaloacetate  (inside)
   Genes: LDH2 [TGME49_291040] or MDH [TGME49_318430] or LDH1 [TGME49_232350]
   KEGG R00342

2. ATP + Oxaloacetate <=> ADP + Phosphoenolpyruvate + CO2, EC 4.1.1.49
   ATP + Oxaloacetate <=> Phosphoenolpyruvate + ADP + CO2  (inside)
   Genes: TGME49_289930 or TGME49_289650
   KEGG R00341

3. ATP + Pyruvate + HCO3- <=> ADP + Orthophosphate + Oxaloacetate, EC 6.4.1.1
   ATP + Pyruvate + HCO3- <=> ADP + Orthophosphate + Oxaloacetate  (inside)
   Genes: TGME49_284190
   KEGG R00344

4. ATP + Citrate + CoA <=> ADP + Orthophosphate + Acetyl-CoA + Oxaloacetate, EC 2.3.3.8
   ATP + Citrate + CoA <=> ADP + Orthophosphate + Oxaloacetate + Acetyl-CoA  (inside)
   Genes: TGME49_223840
   KEGG R00352

5. Isocitrate + NADP+ <=> Oxalosuccinate + NADPH + H+, EC 1.1.1.42
   NADP+ + Isocitrate <=> H+ + Oxalosuccinate + NADPH  (inside)
   Genes: TGME49_313140 or TGME49_266760
   KEGG R01899

6. Oxalosuccinate <=> 2-Oxoglutarate + CO2, EC 1.1.1.42
   Oxalosuccinate <=> 2-Oxoglutarate + CO2  (inside)
   Genes: TGME49_313140 or TGME49_266760
   KEGG R00268

7. 2-Oxoglutarate + Thiamin diphosphate <=> 3-Carboxy-1-hydroxypropyl-ThPP + CO2, EC 1.2.4.2
   Thiamin diphosphate + 2-Oxoglutarate <=> 3-Carboxy-1-hydroxypropyl-ThPP + CO2  (inside)
   Genes: TGME49_244200
   KEGG R00621

8. Isocitrate <=> cis-Aconitate + H2O, EC 4.2.1.3
   Isocitrate <=> H2O + cis-Aconitate  (inside)
   Genes: TGME49_226730
   KEGG R01900

9. Citrate <=> cis-Aconitate + H2O, EC 4.2.1.3
   Citrate <=> H2O + cis-Aconitate  (inside)
   Genes: TGME49_226730
   KEGG R01325

10. ATP + Succinate + CoA <=> ADP + Orthophosphate + Succinyl-CoA, EC 6.2.1.5
   ATP + Succinate + CoA <=> ADP + Orthophosphate + Succinyl-CoA  (inside)
   Genes: TGME49_309752 and SCSA [TGME49_290600]
   KEGG R00405

11. (S)-Malate <=> Fumarate + H2O, EC 4.2.1.2
   (S)-Malate <=> H2O + Fumarate  (inside)
   Genes: TGME49_267330
   KEGG R01082

12. Pyruvate + Thiamin diphosphate <=> 2-(alpha-Hydroxyethyl)thiamine diphosphate + CO2, EC 4.1.1.1, 2.2.1.6, 1.2.4.1
   Thiamin diphosphate + Pyruvate <=> 2-(alpha-Hydroxyethyl)thiamine diphosphate + CO2  (inside)
   Genes: PDHE1B [TGME49_272290] or PDHE1A [TGME49_245670]
   KEGG R00014